Carbon fixation in photosynthetic organisms in [Clostridium] innocuum
Subsystem of 1522.0 (lanl/friendlyNets), a genome-scale metabolic model of [Clostridium] innocuum. It holds 3 reactions and 11 genes.
The model file names no subsystems; reactions are grouped by the subsystem or pathway that their identifiers have in BiGG, VMH, KEGG or MetaCyc, so a group may be only a fragment of its pathway.

1. Sedoheptulose 1,7-bisphosphate D-glyceraldehyde-3-phosphate-lyase, EC 4.1.2.-, 4.1.2.13
   Sedoheptulose 1,7-bisphosphate <=> D-Erythrose4-phosphate + Glycerone-phosphate  (cytosol)
   Genes: QQR26000.1 or QQR28087.1 or QQR27744.1 or QQR26931.1 or QQR24511.1

2. D-Fructose 6-phosphate:D-glyceraldehyde-3-phosphate glycolaldehyde transferase, EC 2.2.1.1
   D-fructose-6-phosphate + Glyceraldehyde3-phosphate <=> D-Xylulose5-phosphate + D-Erythrose4-phosphate  (cytosol)
   Genes: QQR28080.1 or QQR27617.1 or QQR27286.1 or QQR27618.1 or QQR28081.1 or QQR27287.1

3. D-fructose-6-phosphate D-erythrose-4-phosphate-lyase (adding phosphate, acetyl-phosphate-forming), EC 4.1.2.22
   Phosphate + 6-O-phosphonato-beta-D-fructofuranose => H2O + Acetylphosphate + D-Erythrose4-phosphate  (cytosol)

Genes: QQR26000.1, QQR28087.1, QQR27744.1, QQR26931.1, QQR24511.1, QQR28080.1, QQR27617.1, QQR27286.1, QQR27618.1, QQR28081.1, QQR27287.1